SRR9274767.asm1 (Gibbons-Lab/2021_microbiome_course_data): Alternate Carbon Metabolism
Organism: an organism or community that the file does not name
105 reactions and 84 genes.
The model file names no subsystems; reactions are grouped by the subsystem or pathway that their identifiers have in BiGG, VMH, KEGG or MetaCyc, so a group may be only a fragment of its pathway.

reaction | equation | compartment | EC | gene rule | PMID
S-Propane-1,2-diol facilitated transport | (S)-Propane-1,2-diol [extracellular space] <=> (S)-Propane-1,2-diol [cytosol] | several | - | k141_1144_1 | -
Lacaldehyde reductase (S-propane-1,2-diol forming) | H+ + L-Lactaldehyde + Nicotinamide adenine dinucleotide - reduced <=> (S)-Propane-1,2-diol + Nicotinamide adenine dinucleotide | cytosol | 1.1.1.77 | k141_2867_2 | -
1,3-propanediol dehydrogenase | 3-Hydroxypropanal + H+ + Nicotinamide adenine dinucleotide phosphate - reduced <=> 1,3-Propanediol + Nicotinamide adenine dinucleotide phosphate | cytosol | - | k141_1458_3 | -
2-dehydro-D-gluconate reductase (NADH) | 2-Dehydro-D-gluconate + H+ + Nicotinamide adenine dinucleotide - reduced => D-Gluconate + Nicotinamide adenine dinucleotide | cytosol | - | k141_1176_7 | -
5-keto-D-gluconate 5-reductase | D-Gluconate + Nicotinamide adenine dinucleotide <=> 5-Dehydro-D-gluconate + H+ + Nicotinamide adenine dinucleotide - reduced | cytosol | - | k141_2003_3 | -
5-dehydro-D-gluconate reductase | 5-Dehydro-D-gluconate + H+ + Nicotinamide adenine dinucleotide phosphate - reduced => D-Gluconate + Nicotinamide adenine dinucleotide phosphate | cytosol | 1.1.1.69 | k141_2003_3 | -
2-dehydro-D-gluconate reductase (NADPH) | 2-Dehydro-D-gluconate + H+ + Nicotinamide adenine dinucleotide phosphate - reduced => D-Gluconate + Nicotinamide adenine dinucleotide phosphate | cytosol | 1.1.1.215 | k141_1176_7 | -
N-acetylmuramate 6-phosphate hydrolase | N-acetylmuramate 6-phosphate + H2O => N-Acetyl-D-glucosamine 6-phosphate + D-Lactate | cytosol | 4.2.1.126 | k141_1103_3 | -
N-acetylglucosamine-6-phosphate deacetylase | N-Acetyl-D-glucosamine 6-phosphate + H2O => Acetate + D-Glucosamine 6-phosphate | cytosol | 3.5.1.25 | k141_1749_1 or k141_2131_2 | -
Glucosamine-6-phosphate deaminase | D-Glucosamine 6-phosphate + H2O => D-Fructose 6-phosphate + Ammonium | cytosol | 3.5.99.6 | k141_399_2 | -
D-fructose 6-phosphate phosphatase | D-Fructose 6-phosphate + H2O => D-Fructose + Phosphate | cytosol | - | k141_2154_2 or k141_29_4 | -
Hexokinase (D-fructose:ATP) | ATP + D-Fructose => ADP + D-Fructose 6-phosphate + H+ | cytosol | 2.7.1.1, 2.7.1.4 | k141_1023_3 or k141_2285_2 or k141_3234_7 | -
Mannose-6-phosphate isomerase | D-Mannose 6-phosphate <=> D-Fructose 6-phosphate | cytosol | 5.3.1.8 | k141_1356_2 or k141_236_15 or k141_769_13 | -
Xylose isomerase | D-Glucose <=> D-Fructose | cytosol | 5.3.1.5 | k141_484_1 | -
Alcohol dehydrogenase (glycerol) | D-Glyceraldehyde + H+ + Nicotinamide adenine dinucleotide - reduced <=> Glycerol + Nicotinamide adenine dinucleotide | cytosol | 1.1.1.21, 1.1.1.72 | k141_1458_3 or k141_2816_1 or k141_2867_2 | -
Alcohol dehydrogenase (butanol) | Butanol + Nicotinamide adenine dinucleotide <=> Butanal + H+ + Nicotinamide adenine dinucleotide - reduced | cytosol | 1.1.1.- | k141_2867_2 | -
Aldehyde dehydrogenase (butanal, NAD) | Butanal + H2O + Nicotinamide adenine dinucleotide => Butyrate (n-C4:0) + 2 H+ + Nicotinamide adenine dinucleotide - reduced | cytosol | - | - | -
Aldehyde dehydrogenase (acetaldehyde, NADP) | Acetaldehyde + H2O + Nicotinamide adenine dinucleotide phosphate => Acetate + 2 H+ + Nicotinamide adenine dinucleotide phosphate - reduced | cytosol | 1.2.1.-, 1.2.1.4, 1.2.1.5 | k141_1458_3 | -
Aldehyde dehydrogenase (propanal, NADP) | H2O + Nicotinamide adenine dinucleotide phosphate + Propanal => 2 H+ + Nicotinamide adenine dinucleotide phosphate - reduced + Propionate (n-C3:0) | cytosol | - | k141_1458_3 | -
Acetate-CoA ligase (ADP-forming) | ATP + Coenzyme A + Propionate (n-C3:0) => ADP + Phosphate + Propanoyl-CoA | cytosol | 6.2.1.13 | k141_2954_3 | -
2-methylcitrate synthase | H2O + Oxaloacetate + Propanoyl-CoA => 2-Methylcitrate + Coenzyme A + H+ | cytosol | 2.3.3.5 | k141_2841_1 or k141_735_1 | -
2-methylcitrate dehydratase | 2-Methylcitrate => Cis-2-Methylaconitate + H2O | cytosol | 4.2.1.79 | - | -
2-methylisocitrate dehydratase | Cis-2-Methylaconitate + H2O <=> Methylisocitrate | cytosol | 4.2.1.99 | k141_846_1 | -
Methylisocitrate lyase | Methylisocitrate <=> Pyruvate + Succinate | cytosol | 4.1.3.30 | - | -
3-oxoacid CoA-transferase (Succinyl-CoA: 3-methylbutanoate) | 3-Methylbutanoic acid + Succinyl-CoA <=> Isovaleryl-CoA + Succinate | cytosol | - | k141_1639_15 | -
Propanoyl-CoA: succinate CoA-transferase | Propanoyl-CoA + Succinate => Propionate (n-C3:0) + Succinyl-CoA | cytosol | 2.8.3.1 | k141_1639_15 | -
Propionate kinase | ADP + Propanoyl phosphate <=> ATP + Propionate (n-C3:0) | cytosol | 2.7.2.15 | k141_2637_3 | -
Methylmalonyl-CoA mutase | Succinyl-CoA => (R)-Methylmalonyl-CoA | cytosol | 5.4.99.2 | k141_2591_2 | -
Methylmalonyl-CoA epimerase | (R)-Methylmalonyl-CoA <=> (S)-Methylmalonyl-CoA | cytosol | 5.1.99.1 | k141_1055_19 | -
Methylmalonyl-CoA decarboxylase | H+ + (S)-Methylmalonyl-CoA => CO2 + Propanoyl-CoA | cytosol | 4.1.1.41, 4.1.1.9 | k141_1055_18 | -
Phosphate acetyltransferase | Phosphate + Propanoyl-CoA => Coenzyme A + Propanoyl phosphate | cytosol | 2.3.1.222, 2.3.1.8 | k141_1846_1 or k141_2529_4 | -
Altronate hydrolase | D-Altronate => 2-Dehydro-3-deoxy-D-gluconate + H2O | cytosol | 4.2.1.7 | k141_2787_1 | -
2-dehydro-3-deoxygluconokinase | 2-Dehydro-3-deoxy-D-gluconate + ATP => 2-Dehydro-3-deoxy-D-gluconate 6-phosphate + ADP + H+ | cytosol | 2.7.1.178, 2.7.1.45 | k141_2103_1 | -
L-fucose isomerase | D Arabinose <=> D-Ribulose | cytosol | 5.3.1.3 | k141_864_2 | -
L-arabinose isomerase | L-Arabinose <=> L-Ribulose | cytosol | 5.3.1.4, 5.3.1.5 | - | -
L-ribulokinase (L-ribulose) | ATP + L-Ribulose => ADP + H+ + L-Ribulose 5-phosphate | cytosol | 2.7.1.16 | k141_524_3 | -
L-ribulose-phosphate 4-epimerase | L-Ribulose 5-phosphate <=> D-Xylulose 5-phosphate | cytosol | 5.1.3.4 | k141_272_1 | -
3,5-cyclic-nucleotide phosphodiesterase | Cyclic diguanosine monophosphate + H2O => 5-Phosphoguanylyl(3->5)guanosine + H+ | cytosol | - | k141_1293_4 or k141_1301_1 or k141_3157_5 or k141_353_10 or k141_412_1 | -
2,5-diketo-D-gluconate reductase | 2,5-diketo-D-gluconate + H+ + Nicotinamide adenine dinucleotide phosphate - reduced => 2-Dehydro-L-gulonate + Nicotinamide adenine dinucleotide phosphate | cytosol | - | - | -
2-Dehydro-L-gulonate reductase to gluconate (NADH) | 2-Dehydro-L-gulonate + H+ + Nicotinamide adenine dinucleotide - reduced => D-Gluconate + Nicotinamide adenine dinucleotide | cytosol | - | k141_1176_7 | -
2-Dehydro-L-gulonate reductase to gluconate (NADPH) | 2-Dehydro-L-gulonate + H+ + Nicotinamide adenine dinucleotide phosphate - reduced => D-Gluconate + Nicotinamide adenine dinucleotide phosphate | cytosol | - | k141_1176_7 | -
2,5-diketo-D-gluconate reductase (NADH) | 2,5-diketo-D-gluconate + H+ + Nicotinamide adenine dinucleotide - reduced => 5-Dehydro-D-gluconate + Nicotinamide adenine dinucleotide | cytosol | - | k141_1176_7 | -
2,5-diketo-D-gluconate reductase (NADPH) | 2,5-diketo-D-gluconate + H+ + Nicotinamide adenine dinucleotide phosphate - reduced => 5-Dehydro-D-gluconate + Nicotinamide adenine dinucleotide phosphate | cytosol | 1.1.1.215 | k141_1176_7 | -
Deoxyribokinase | ATP + Deoxyribose => 2-Deoxy-D-ribose 5-phosphate + ADP + H+ | cytosol | 2.7.1.15 | k141_2285_2 or k141_613_2 | -
Phosphopentomutase 2 (deoxyribose) | 2-Deoxy-D-ribose 1-phosphate <=> 2-Deoxy-D-ribose 5-phosphate | cytosol | 5.4.2.7 | - | -
D-fructose 1-phosphate phosphatase | D-Fructose 1-phosphate + H2O => D-Fructose + Phosphate | cytosol | - | k141_2154_2 or k141_29_4 | -
L-fucose isomerase | L-Fucose <=> L-fuculose | cytosol | 5.3.1.3 | k141_864_2 | -
L-fuculokinase | ATP + L-fuculose => ADP + L-Fuculose 1-phosphate + H+ | cytosol | 2.7.1.51 | - | -
L-fuculose 1-phosphate aldolase | L-Fuculose 1-phosphate <=> Dihydroxyacetone phosphate + L-Lactaldehyde | cytosol | 4.1.2.17 | - | -
Alkaline phosphatase | Dihydroxyacetone phosphate + H2O => Dihydroxyacetone + Phosphate | cytosol | 3.1.3.1, 3.1.3.2 | k141_146_1 or k141_2347_10 | -
Rhamnulose-1-phosphate aldolase | L-Rhamnulose 1-phosphate <=> Dihydroxyacetone phosphate + L-Lactaldehyde | cytosol | 4.1.2.19 | k141_2498_1 or k141_2867_3 | -
Tagatose-bisphosphate aldolase | D-Tagatose 1,6-biphosphate <=> Dihydroxyacetone phosphate + Glyceraldehyde 3-phosphate | cytosol | 4.1.2.40 | k141_1055_14 | -
Beta-fructofuranosidase | H2O + Sucrose 6-phosphate => D-Fructose + D-Glucose 6-phosphate | cytosol | 3.2.1.26 | - | -
Phosphoglucomutase | D-Glucose 1-phosphate <=> D-Glucose 6-phosphate | cytosol | 5.4.2.2, 5.4.2.5, 5.4.2.8 | k141_1546_2 or k141_1916_2 or k141_3005_1 or k141_845_1 | -
Glycerol-3-phosphatase | Glycerol 3-phosphate + H2O => Glycerol + Phosphate | cytosol | 3.1.3.2, 3.1.3.21 | k141_2154_2 | -
A-galactosidase (melibiose) | H2O + Melibiose => D-Galactose + D-Glucose | cytosol | 3.2.1.22 | k141_13_3 or k141_1900_5 or k141_762_1 | -
Galactokinase | ATP + D-Galactose <=> ADP + Alpha-D-Galactose 1-phosphate + H+ | cytosol | 2.7.1.6 | k141_2271_2 | -
UDPglucose--hexose-1-phosphate uridylyltransferase | Alpha-D-Galactose 1-phosphate + UDPglucose <=> D-Glucose 1-phosphate + UDPgalactose | cytosol | 2.7.7.12 | - | -
Maltodextrin phosphorylase (maltopentaose) | Maltopentaose + Phosphate <=> D-Glucose 1-phosphate + Maltotetraose | cytosol | 2.4.1.1 | k141_1907_1 | -
Maltodextrin phosphorylase (maltohexaose) | Maltohexaose + Phosphate <=> D-Glucose 1-phosphate + Maltopentaose | cytosol | 2.4.1.1 | k141_1907_1 | -
Maltodextrin phosphorylase (maltoheptaose) | Maltoheptaose + Phosphate <=> D-Glucose 1-phosphate + Maltohexaose | cytosol | 2.4.1.1 | k141_1907_1 | -
Amylomaltase (maltohexaose) | Maltose + Maltohexaose => D-Glucose + Maltoheptaose | cytosol | 2.4.1.25 | k141_1533_1 | -
Maltodextrin glucosidase (maltoheptaose) | H2O + Maltoheptaose => D-Glucose + Maltohexaose | cytosol | 3.2.1.20 | k141_3313_1 or k141_762_1 | -
Maltodextrin glucosidase (maltohexaose) | H2O + Maltohexaose => D-Glucose + Maltopentaose | cytosol | 3.2.1.20 | k141_3313_1 or k141_762_1 | -
Amylomaltase (maltopentaose) | Maltose + Maltopentaose => D-Glucose + Maltohexaose | cytosol | 2.4.1.25 | k141_1533_1 | -
Maltodextrin glucosidase (maltopentaose) | H2O + Maltopentaose => D-Glucose + Maltotetraose | cytosol | 3.2.1.20, 3.2.1.74 | k141_3313_1 or k141_762_1 | -
Amylomaltase (maltotetraose) | Maltose + Maltotetraose => D-Glucose + Maltopentaose | cytosol | 2.4.1.25 | k141_1533_1 | -
Maltodextrin glucosidase (maltotetraose) | H2O + Maltotetraose => D-Glucose + Maltotriose | cytosol | - | k141_1556_1 or k141_3313_1 or k141_762_1 | -
Amylomaltase (maltotriose) | Maltose + Maltotriose => D-Glucose + Maltotetraose | cytosol | 2.4.1.25 | k141_1533_1 | -
Maltodextrin glucosidase (maltotriose) | H2O + Maltotriose => D-Glucose + Maltose | cytosol | 3.2.1.20 | k141_1556_1 or k141_1581_2 or k141_3313_1 or k141_762_1 | -
Maltose trehalose isomerase | Trehalose <=> Maltose | cytosol | 5.4.99.16 | k141_1556_1 or k141_3313_1 | -
UDPglucose 4-epimerase | UDPglucose <=> UDPgalactose | cytosol | 5.1.3.2 | k141_1933_2 or k141_236_2 or k141_2458_3 or k141_3189_3 | -
Galactitol-1-phosphate dehydrogenase | Galactitol 1-phosphate + Nicotinamide adenine dinucleotide <=> H+ + Nicotinamide adenine dinucleotide - reduced + D-Tagatose 6-phosphate | cytosol | 1.1.1.251 | k141_2816_1 | -
Phosphofructokinase | ATP + D-Tagatose 6-phosphate => ADP + H+ + D-Tagatose 1,6-biphosphate | cytosol | 2.7.1.11, 2.7.1.144, 2.7.1.56 | k141_2823_4 or k141_2999_10 | -
Glucuronate isomerase (D-galacturonate) | D-Galacturonate <=> D-Tagaturonate | cytosol | 5.3.1.12 | - | -
Tagaturonate reductase | D-Altronate + Nicotinamide adenine dinucleotide <=> H+ + Nicotinamide adenine dinucleotide - reduced + D-Tagaturonate | cytosol | 1.1.1.58 | - | -
Hydroxypyruvate isomerase | Hydroxypyruvate <=> 2-Hydroxy-3-oxopropanoate | cytosol | 5.3.1.22 | - | -
Hydroxypyruvate reductase (NADH) | H+ + Hydroxypyruvate + Nicotinamide adenine dinucleotide - reduced => (R)-Glycerate + Nicotinamide adenine dinucleotide | cytosol | 1.1.1.26, 1.1.1.29, 1.1.1.81 | k141_1176_7 or k141_1572_2 or k141_2953_1 | -
Hydroxypyruvate reductase (NADPH) | H+ + Hydroxypyruvate + Nicotinamide adenine dinucleotide phosphate - reduced => (R)-Glycerate + Nicotinamide adenine dinucleotide phosphate | cytosol | 1.1.1.79, 1.1.1.81 | k141_1176_7 or k141_2953_1 | -
B-galactosidase | H2O + Lactose => D-Galactose + D-Glucose | cytosol | 3.2.1.108, 3.2.1.23 | k141_1531_1 or k141_1900_2 or k141_2056_1 or k141_2134_2 | -
B-galactosidase | H2O + Lactose => D-Galactose + D-Glucose | periplasm | 3.2.1.108, 3.2.1.23 | k141_2196_1 or k141_2211_7 or k141_3139_5 | -
Malate decarboxylating oxidoreductase (decarboxylating) | D-Malate + Nicotinamide adenine dinucleotide => CO2 + Nicotinamide adenine dinucleotide - reduced + Pyruvate | cytosol | 1.1.1.83 | k141_2051_1 | -
Mannonate oxidoreductase | D-Mannonate + Nicotinamide adenine dinucleotide <=> D-Fructuronate + H+ + Nicotinamide adenine dinucleotide - reduced | cytosol | 1.1.1.57 | k141_3234_10 | -
Glucuronate isomerase (D-glucuronate) | D-Glucuronate <=> D-Fructuronate | cytosol | 5.3.1.12 | - | -
1-O-Methyl-Beta-D-glucuronidase | H2O + 1-O-methyl-Beta-D-glucuronate => D-Glucuronate + Methanol | cytosol | - | k141_2015_1 | -
Alcohol dehydrogenase (methanol) | Methanol + Nicotinamide adenine dinucleotide <=> Formaldehyde + H+ + Nicotinamide adenine dinucleotide - reduced | cytosol | 1.1.1.244 | k141_2867_2 | -
D-mannonate hydrolyase | D-Mannonate => 2-Dehydro-3-deoxy-D-gluconate + H2O | cytosol | 4.2.1.8 | - | -
2-Oxobutanoate formate lyase | 2-Oxobutanoate + Coenzyme A => Formate + Propanoyl-CoA | cytosol | 2.3.1.54 | k141_270_5 or k141_3019_2 or (k141_270_5 and k141_270_6) | -
Phosphomannomutase | D-Mannose 1-phosphate <=> D-Mannose 6-phosphate | cytosol | 5.4.2.8 | k141_1916_2 or k141_845_1 | -
Mannose 6-phosphate phosphatase | H2O + D-Mannose 6-phosphate => D-Mannose + Phosphate | cytosol | - | k141_2154_2 or k141_29_4 | -
Phosphopentomutase | Alpha-D-Ribose 1-phosphate <=> Alpha-D-Ribose 5-phosphate | cytosol | 5.4.2.2, 5.4.2.7 | k141_1916_2 or k141_845_1 | -
Ribose 5-phosphate phosphatase | H2O + Alpha-D-Ribose 5-phosphate => Phosphate + D-Ribose | cytosol | - | k141_2154_2 or k141_29_4 | -
Ribokinase | ATP + D-Ribose => ADP + H+ + Alpha-D-Ribose 5-phosphate | cytosol | 2.7.1.15 | k141_2285_2 or k141_613_2 | -
Ribose 5-phosphate phosphatase | H2O + Alpha-D-Ribose 5-phosphate => Phosphate + D-Ribose | periplasm | - | k141_2347_10 | -
L-rhamnose isomerase | L-Rhamnose <=> L-Rhamnulose | cytosol | 5.3.1.14 | - | -
Rhamnulokinase | ATP + L-Rhamnulose => ADP + H+ + L-Rhamnulose 1-phosphate | cytosol | 2.7.1.5 | k141_2498_1 | -
Sucrose hydrolyzing enzyme | H2O + Sucrose => D-Fructose + D-Glucose | cytosol | 2.4.1.10, 2.4.1.4, 2.4.1.9, 3.2.1.10, 3.2.1.20, 3.2.1.26, 3.2.1.48 | k141_3313_1 | -
Trehalose-6-phosphate hydrolase | H2O + Alpha,alpha'-Trehalose 6-phosphate => D-Glucose 6-phosphate + D-Glucose | cytosol | 3.2.1.122, 3.2.1.93 | k141_1556_1 or k141_192_1 | -
Trehalose-phosphatase | H2O + Alpha,alpha'-Trehalose 6-phosphate => Phosphate + Trehalose | cytosol | 3.1.3.12 | k141_2637_3 | -
UDPglucose pyrophosphohydrolase | H2O + UDPglucose => D-Glucose 1-phosphate + 2 H+ + UMP | periplasm | 3.6.1.45, 3.6.1.8, 3.6.1.9 | k141_353_16 | -
Acyl-CoA dehydrogenase (pentanoyl-CoA) | Flavin adenine dinucleotide oxidized + Pentanoyl-CoA <=> Flavin adenine dinucleotide reduced + Pent-2-enoyl-CoA | cytosol | - | k141_150_2 | -
Xylose isomerase | D-Xylose <=> D-Xylulose | cytosol | 5.3.1.5 | k141_484_1 | -
Xylulokinase | ATP + D-Xylulose => ADP + H+ + D-Xylulose 5-phosphate | cytosol | 2.7.1.17 | k141_524_3 | -
Phenylacetate-CoA ligase | ATP + Coenzyme A + Phenylacetic acid => AMP + Phenylacetyl-CoA + Diphosphate | cytosol | 6.2.1.30 | k141_920_2 | -
Phenylacetyl-CoA thioesterase | H2O + Phenylacetyl-CoA => Coenzyme A + H+ + Phenylacetic acid | cytosol | - | - | -